One subsystem of iJO1366TRFBA (opencobra/cobratoolbox), a genome-scale metabolic model of Escherichia coli str. K-12 substr. MG1655: 2144 reactions (part 6 of 9).
The model file names no subsystems; reactions are grouped by the subsystem or pathway that their identifiers have in BiGG, VMH, KEGG or MetaCyc, so a group may be only a fragment of its pathway.

reaction | equation | compartment | EC | gene rule | PMID
Guanosine transport via diffusion (extracellular to periplasm) | Guanosine [extracellular space] -> Guanosine [periplasm] | several | - | - | -
Guanosine transport via diffusion (extracellular to periplasm) | Guanosine [periplasm] -> Guanosine [extracellular space] | several | - | - | -
Guanosine transport via diffusion (extracellular to periplasm) | Guanosine [extracellular space] -> Guanosine [periplasm] | several | - | - | -
Guanosine transport via diffusion (extracellular to periplasm) | Guanosine [periplasm] -> Guanosine [extracellular space] | several | - | - | -
Guanosine transport via diffusion (extracellular to periplasm) | Guanosine [extracellular space] -> Guanosine [periplasm] | several | - | - | -
Guanosine transport via diffusion (extracellular to periplasm) | Guanosine [periplasm] -> Guanosine [extracellular space] | several | - | - | -
Guanosine transport via diffusion (extracellular to periplasm) | Guanosine [extracellular space] -> Guanosine [periplasm] | several | - | - | -
Guanosine transport via diffusion (extracellular to periplasm) | Guanosine [periplasm] -> Guanosine [extracellular space] | several | - | - | -
Glutathione (ox) transport via diffusion (extracellular to periplasm) | Oxidized glutathione [extracellular space] -> Oxidized glutathione [periplasm] | several | - | - | -
Glutathione (ox) transport via diffusion (extracellular to periplasm) | Oxidized glutathione [periplasm] -> Oxidized glutathione [extracellular space] | several | - | - | -
Glutathione (ox) transport via diffusion (extracellular to periplasm) | Oxidized glutathione [extracellular space] -> Oxidized glutathione [periplasm] | several | - | - | -
Glutathione (ox) transport via diffusion (extracellular to periplasm) | Oxidized glutathione [periplasm] -> Oxidized glutathione [extracellular space] | several | - | - | -
Glutathione (ox) transport via diffusion (extracellular to periplasm) | Oxidized glutathione [extracellular space] -> Oxidized glutathione [periplasm] | several | - | - | -
Glutathione (ox) transport via diffusion (extracellular to periplasm) | Oxidized glutathione [periplasm] -> Oxidized glutathione [extracellular space] | several | - | - | -
Glutathione (ox) transport via diffusion (extracellular to periplasm) | Oxidized glutathione [extracellular space] -> Oxidized glutathione [periplasm] | several | - | - | -
Glutathione (ox) transport via diffusion (extracellular to periplasm) | Oxidized glutathione [periplasm] -> Oxidized glutathione [extracellular space] | several | - | - | -
Glutathione transport via diffusion (extracellular to periplasm) | Reduced glutathione [extracellular space] -> Reduced glutathione [periplasm] | several | - | - | -
Glutathione transport via diffusion (extracellular to periplasm) | Reduced glutathione [periplasm] -> Reduced glutathione [extracellular space] | several | - | - | -
Glutathione transport via diffusion (extracellular to periplasm) | Reduced glutathione [extracellular space] -> Reduced glutathione [periplasm] | several | - | - | -
Glutathione transport via diffusion (extracellular to periplasm) | Reduced glutathione [periplasm] -> Reduced glutathione [extracellular space] | several | - | - | -
Glutathione transport via diffusion (extracellular to periplasm) | Reduced glutathione [extracellular space] -> Reduced glutathione [periplasm] | several | - | - | -
Glutathione transport via diffusion (extracellular to periplasm) | Reduced glutathione [periplasm] -> Reduced glutathione [extracellular space] | several | - | - | -
Glutathione transport via diffusion (extracellular to periplasm) | Reduced glutathione [extracellular space] -> Reduced glutathione [periplasm] | several | - | - | -
Glutathione transport via diffusion (extracellular to periplasm) | Reduced glutathione [periplasm] -> Reduced glutathione [extracellular space] | several | - | - | -
H2s transport via diffusion (extracellular to periplasm) | Hydrogen sulfide [extracellular space] -> Hydrogen sulfide [periplasm] | several | - | - | -
H2s transport via diffusion (extracellular to periplasm) | Hydrogen sulfide [periplasm] -> Hydrogen sulfide [extracellular space] | several | - | - | -
H2s transport via diffusion (extracellular to periplasm) | Hydrogen sulfide [extracellular space] -> Hydrogen sulfide [periplasm] | several | - | - | -
H2s transport via diffusion (extracellular to periplasm) | Hydrogen sulfide [periplasm] -> Hydrogen sulfide [extracellular space] | several | - | - | -
H2s transport via diffusion (extracellular to periplasm) | Hydrogen sulfide [extracellular space] -> Hydrogen sulfide [periplasm] | several | - | - | -
H2s transport via diffusion (extracellular to periplasm) | Hydrogen sulfide [periplasm] -> Hydrogen sulfide [extracellular space] | several | - | - | -
H2s transport via diffusion (extracellular to periplasm) | Hydrogen sulfide [extracellular space] -> Hydrogen sulfide [periplasm] | several | - | - | -
H2s transport via diffusion (extracellular to periplasm) | Hydrogen sulfide [periplasm] -> Hydrogen sulfide [extracellular space] | several | - | - | -
Hydrogen transport via diffusion (extracellular to periplasm) | Hydrogen [extracellular space] -> Hydrogen [periplasm] | several | - | - | -
Hydrogen transport via diffusion (extracellular to periplasm) | Hydrogen [periplasm] -> Hydrogen [extracellular space] | several | - | - | -
Hydrogen transport via diffusion (extracellular to periplasm) | Hydrogen [extracellular space] -> Hydrogen [periplasm] | several | - | - | -
Hydrogen transport via diffusion (extracellular to periplasm) | Hydrogen [periplasm] -> Hydrogen [extracellular space] | several | - | - | -
Hydrogen transport via diffusion (extracellular to periplasm) | Hydrogen [extracellular space] -> Hydrogen [periplasm] | several | - | - | -
Hydrogen transport via diffusion (extracellular to periplasm) | Hydrogen [periplasm] -> Hydrogen [extracellular space] | several | - | - | -
Hydrogen transport via diffusion (extracellular to periplasm) | Hydrogen [extracellular space] -> Hydrogen [periplasm] | several | - | - | -
Hydrogen transport via diffusion (extracellular to periplasm) | Hydrogen [periplasm] -> Hydrogen [extracellular space] | several | - | - | -
3-hydroxycinnamic acid transport via diffusion (extracellular to periplasm) | 3-hydroxycinnamic acid [extracellular space] -> 3-hydroxycinnamic acid [periplasm] | several | - | - | -
3-hydroxycinnamic acid transport via diffusion (extracellular to periplasm) | 3-hydroxycinnamic acid [periplasm] -> 3-hydroxycinnamic acid [extracellular space] | several | - | - | -
3-hydroxycinnamic acid transport via diffusion (extracellular to periplasm) | 3-hydroxycinnamic acid [extracellular space] -> 3-hydroxycinnamic acid [periplasm] | several | - | - | -
3-hydroxycinnamic acid transport via diffusion (extracellular to periplasm) | 3-hydroxycinnamic acid [periplasm] -> 3-hydroxycinnamic acid [extracellular space] | several | - | - | -
3-hydroxycinnamic acid transport via diffusion (extracellular to periplasm) | 3-hydroxycinnamic acid [extracellular space] -> 3-hydroxycinnamic acid [periplasm] | several | - | - | -
3-hydroxycinnamic acid transport via diffusion (extracellular to periplasm) | 3-hydroxycinnamic acid [periplasm] -> 3-hydroxycinnamic acid [extracellular space] | several | - | - | -
3-hydroxycinnamic acid transport via diffusion (extracellular to periplasm) | 3-hydroxycinnamic acid [extracellular space] -> 3-hydroxycinnamic acid [periplasm] | several | - | - | -
3-hydroxycinnamic acid transport via diffusion (extracellular to periplasm) | 3-hydroxycinnamic acid [periplasm] -> 3-hydroxycinnamic acid [extracellular space] | several | - | - | -
Mercury (Hg+2) transport via diffusion (extracellular to periplasm) | Mercury charged 2 Hg [extracellular space] -> Mercury charged 2 Hg [periplasm] | several | - | - | -
Mercury (Hg+2) transport via diffusion (extracellular to periplasm) | Mercury charged 2 Hg [periplasm] -> Mercury charged 2 Hg [extracellular space] | several | - | - | -
Mercury (Hg+2) transport via diffusion (extracellular to periplasm) | Mercury charged 2 Hg [extracellular space] -> Mercury charged 2 Hg [periplasm] | several | - | - | -
Mercury (Hg+2) transport via diffusion (extracellular to periplasm) | Mercury charged 2 Hg [periplasm] -> Mercury charged 2 Hg [extracellular space] | several | - | - | -
Mercury (Hg+2) transport via diffusion (extracellular to periplasm) | Mercury charged 2 Hg [extracellular space] -> Mercury charged 2 Hg [periplasm] | several | - | - | -
Mercury (Hg+2) transport via diffusion (extracellular to periplasm) | Mercury charged 2 Hg [periplasm] -> Mercury charged 2 Hg [extracellular space] | several | - | - | -
Mercury (Hg+2) transport via diffusion (extracellular to periplasm) | Mercury charged 2 Hg [extracellular space] -> Mercury charged 2 Hg [periplasm] | several | - | - | -
Mercury (Hg+2) transport via diffusion (extracellular to periplasm) | Mercury charged 2 Hg [periplasm] -> Mercury charged 2 Hg [extracellular space] | several | - | - | -
L-histidine transport via diffusion (extracellular to periplasm) | his-L [extracellular space] -> his-L [periplasm] | several | - | - | -
L-histidine transport via diffusion (extracellular to periplasm) | his-L [periplasm] -> his-L [extracellular space] | several | - | - | -
L-histidine transport via diffusion (extracellular to periplasm) | his-L [extracellular space] -> his-L [periplasm] | several | - | - | -
L-histidine transport via diffusion (extracellular to periplasm) | his-L [periplasm] -> his-L [extracellular space] | several | - | - | -
L-histidine transport via diffusion (extracellular to periplasm) | his-L [extracellular space] -> his-L [periplasm] | several | - | - | -
L-histidine transport via diffusion (extracellular to periplasm) | his-L [periplasm] -> his-L [extracellular space] | several | - | - | -
L-histidine transport via diffusion (extracellular to periplasm) | his-L [extracellular space] -> his-L [periplasm] | several | - | - | -
L-histidine transport via diffusion (extracellular to periplasm) | his-L [periplasm] -> his-L [extracellular space] | several | - | - | -
L-homoserine transport via diffusion (extracellular to periplasm) | hom-L [extracellular space] -> hom-L [periplasm] | several | - | - | -
L-homoserine transport via diffusion (extracellular to periplasm) | hom-L [periplasm] -> hom-L [extracellular space] | several | - | - | -
L-homoserine transport via diffusion (extracellular to periplasm) | hom-L [extracellular space] -> hom-L [periplasm] | several | - | - | -
L-homoserine transport via diffusion (extracellular to periplasm) | hom-L [periplasm] -> hom-L [extracellular space] | several | - | - | -
L-homoserine transport via diffusion (extracellular to periplasm) | hom-L [extracellular space] -> hom-L [periplasm] | several | - | - | -
L-homoserine transport via diffusion (extracellular to periplasm) | hom-L [periplasm] -> hom-L [extracellular space] | several | - | - | -
L-homoserine transport via diffusion (extracellular to periplasm) | hom-L [extracellular space] -> hom-L [periplasm] | several | - | - | -
L-homoserine transport via diffusion (extracellular to periplasm) | hom-L [periplasm] -> hom-L [extracellular space] | several | - | - | -
3-(3-hydroxyphenyl)propionate transport via diffusion (extracellular to periplasm) | 3-(3-hydroxy-phenyl)propionate [extracellular space] -> 3-(3-hydroxy-phenyl)propionate [periplasm] | several | - | - | -
3-(3-hydroxyphenyl)propionate transport via diffusion (extracellular to periplasm) | 3-(3-hydroxy-phenyl)propionate [periplasm] -> 3-(3-hydroxy-phenyl)propionate [extracellular space] | several | - | - | -
3-(3-hydroxyphenyl)propionate transport via diffusion (extracellular to periplasm) | 3-(3-hydroxy-phenyl)propionate [extracellular space] -> 3-(3-hydroxy-phenyl)propionate [periplasm] | several | - | - | -
3-(3-hydroxyphenyl)propionate transport via diffusion (extracellular to periplasm) | 3-(3-hydroxy-phenyl)propionate [periplasm] -> 3-(3-hydroxy-phenyl)propionate [extracellular space] | several | - | - | -
3-(3-hydroxyphenyl)propionate transport via diffusion (extracellular to periplasm) | 3-(3-hydroxy-phenyl)propionate [extracellular space] -> 3-(3-hydroxy-phenyl)propionate [periplasm] | several | - | - | -
3-(3-hydroxyphenyl)propionate transport via diffusion (extracellular to periplasm) | 3-(3-hydroxy-phenyl)propionate [periplasm] -> 3-(3-hydroxy-phenyl)propionate [extracellular space] | several | - | - | -
3-(3-hydroxyphenyl)propionate transport via diffusion (extracellular to periplasm) | 3-(3-hydroxy-phenyl)propionate [extracellular space] -> 3-(3-hydroxy-phenyl)propionate [periplasm] | several | - | - | -
3-(3-hydroxyphenyl)propionate transport via diffusion (extracellular to periplasm) | 3-(3-hydroxy-phenyl)propionate [periplasm] -> 3-(3-hydroxy-phenyl)propionate [extracellular space] | several | - | - | -
Hexanoate transport via diffusion (extracellular to periplasm) | Hexanoate (n-C6:0) [extracellular space] -> Hexanoate (n-C6:0) [periplasm] | several | - | - | -
Hexanoate transport via diffusion (extracellular to periplasm) | Hexanoate (n-C6:0) [periplasm] -> Hexanoate (n-C6:0) [extracellular space] | several | - | - | -
Hexanoate transport via diffusion (extracellular to periplasm) | Hexanoate (n-C6:0) [extracellular space] -> Hexanoate (n-C6:0) [periplasm] | several | - | - | -
Hexanoate transport via diffusion (extracellular to periplasm) | Hexanoate (n-C6:0) [periplasm] -> Hexanoate (n-C6:0) [extracellular space] | several | - | - | -
Hexanoate transport via diffusion (extracellular to periplasm) | Hexanoate (n-C6:0) [extracellular space] -> Hexanoate (n-C6:0) [periplasm] | several | - | - | -
Hexanoate transport via diffusion (extracellular to periplasm) | Hexanoate (n-C6:0) [periplasm] -> Hexanoate (n-C6:0) [extracellular space] | several | - | - | -
Hexanoate transport via diffusion (extracellular to periplasm) | Hexanoate (n-C6:0) [extracellular space] -> Hexanoate (n-C6:0) [periplasm] | several | - | - | -
Hexanoate transport via diffusion (extracellular to periplasm) | Hexanoate (n-C6:0) [periplasm] -> Hexanoate (n-C6:0) [extracellular space] | several | - | - | -
Hypoxanthine transport via diffusion (extracellular to periplasm) | Hypoxanthine [extracellular space] -> Hypoxanthine [periplasm] | several | - | - | -
Hypoxanthine transport via diffusion (extracellular to periplasm) | Hypoxanthine [periplasm] -> Hypoxanthine [extracellular space] | several | - | - | -
Hypoxanthine transport via diffusion (extracellular to periplasm) | Hypoxanthine [extracellular space] -> Hypoxanthine [periplasm] | several | - | - | -
Hypoxanthine transport via diffusion (extracellular to periplasm) | Hypoxanthine [periplasm] -> Hypoxanthine [extracellular space] | several | - | - | -
Hypoxanthine transport via diffusion (extracellular to periplasm) | Hypoxanthine [extracellular space] -> Hypoxanthine [periplasm] | several | - | - | -
Hypoxanthine transport via diffusion (extracellular to periplasm) | Hypoxanthine [periplasm] -> Hypoxanthine [extracellular space] | several | - | - | -
Hypoxanthine transport via diffusion (extracellular to periplasm) | Hypoxanthine [extracellular space] -> Hypoxanthine [periplasm] | several | - | - | -
Hypoxanthine transport via diffusion (extracellular to periplasm) | Hypoxanthine [periplasm] -> Hypoxanthine [extracellular space] | several | - | - | -
L-idonate transport via diffusion (extracellular to periplasm) | idon-L [extracellular space] -> idon-L [periplasm] | several | - | - | -
L-idonate transport via diffusion (extracellular to periplasm) | idon-L [periplasm] -> idon-L [extracellular space] | several | - | - | -
L-idonate transport via diffusion (extracellular to periplasm) | idon-L [extracellular space] -> idon-L [periplasm] | several | - | - | -
L-idonate transport via diffusion (extracellular to periplasm) | idon-L [periplasm] -> idon-L [extracellular space] | several | - | - | -
L-idonate transport via diffusion (extracellular to periplasm) | idon-L [extracellular space] -> idon-L [periplasm] | several | - | - | -
L-idonate transport via diffusion (extracellular to periplasm) | idon-L [periplasm] -> idon-L [extracellular space] | several | - | - | -
L-idonate transport via diffusion (extracellular to periplasm) | idon-L [extracellular space] -> idon-L [periplasm] | several | - | - | -
L-idonate transport via diffusion (extracellular to periplasm) | idon-L [periplasm] -> idon-L [extracellular space] | several | - | - | -
L-isoleucine transport via diffusion (extracellular to periplasm) | ile-L [extracellular space] -> ile-L [periplasm] | several | - | - | -
L-isoleucine transport via diffusion (extracellular to periplasm) | ile-L [periplasm] -> ile-L [extracellular space] | several | - | - | -
L-isoleucine transport via diffusion (extracellular to periplasm) | ile-L [extracellular space] -> ile-L [periplasm] | several | - | - | -
L-isoleucine transport via diffusion (extracellular to periplasm) | ile-L [periplasm] -> ile-L [extracellular space] | several | - | - | -
L-isoleucine transport via diffusion (extracellular to periplasm) | ile-L [extracellular space] -> ile-L [periplasm] | several | - | - | -
L-isoleucine transport via diffusion (extracellular to periplasm) | ile-L [periplasm] -> ile-L [extracellular space] | several | - | - | -
L-isoleucine transport via diffusion (extracellular to periplasm) | ile-L [extracellular space] -> ile-L [periplasm] | several | - | - | -
L-isoleucine transport via diffusion (extracellular to periplasm) | ile-L [periplasm] -> ile-L [extracellular space] | several | - | - | -
IMP transport via diffusion (extracellular to periplasm) | IMP C10H11N4O8P [extracellular space] -> IMP C10H11N4O8P [periplasm] | several | - | - | -
IMP transport via diffusion (extracellular to periplasm) | IMP C10H11N4O8P [periplasm] -> IMP C10H11N4O8P [extracellular space] | several | - | - | -
IMP transport via diffusion (extracellular to periplasm) | IMP C10H11N4O8P [extracellular space] -> IMP C10H11N4O8P [periplasm] | several | - | - | -
IMP transport via diffusion (extracellular to periplasm) | IMP C10H11N4O8P [periplasm] -> IMP C10H11N4O8P [extracellular space] | several | - | - | -
IMP transport via diffusion (extracellular to periplasm) | IMP C10H11N4O8P [extracellular space] -> IMP C10H11N4O8P [periplasm] | several | - | - | -
IMP transport via diffusion (extracellular to periplasm) | IMP C10H11N4O8P [periplasm] -> IMP C10H11N4O8P [extracellular space] | several | - | - | -
IMP transport via diffusion (extracellular to periplasm) | IMP C10H11N4O8P [extracellular space] -> IMP C10H11N4O8P [periplasm] | several | - | - | -
IMP transport via diffusion (extracellular to periplasm) | IMP C10H11N4O8P [periplasm] -> IMP C10H11N4O8P [extracellular space] | several | - | - | -
Indole transport via diffusion (extracellular to periplasm) | Indole [extracellular space] -> Indole [periplasm] | several | - | - | -
Indole transport via diffusion (extracellular to periplasm) | Indole [periplasm] -> Indole [extracellular space] | several | - | - | -
Indole transport via diffusion (extracellular to periplasm) | Indole [extracellular space] -> Indole [periplasm] | several | - | - | -
Indole transport via diffusion (extracellular to periplasm) | Indole [periplasm] -> Indole [extracellular space] | several | - | - | -
Indole transport via diffusion (extracellular to periplasm) | Indole [extracellular space] -> Indole [periplasm] | several | - | - | -
Indole transport via diffusion (extracellular to periplasm) | Indole [periplasm] -> Indole [extracellular space] | several | - | - | -
Indole transport via diffusion (extracellular to periplasm) | Indole [extracellular space] -> Indole [periplasm] | several | - | - | -
Indole transport via diffusion (extracellular to periplasm) | Indole [periplasm] -> Indole [extracellular space] | several | - | - | -
Inositol transport via diffusion (extracellular to periplasm) | Myo-Inositol [extracellular space] -> Myo-Inositol [periplasm] | several | - | - | -
Inositol transport via diffusion (extracellular to periplasm) | Myo-Inositol [periplasm] -> Myo-Inositol [extracellular space] | several | - | - | -
Inositol transport via diffusion (extracellular to periplasm) | Myo-Inositol [extracellular space] -> Myo-Inositol [periplasm] | several | - | - | -
Inositol transport via diffusion (extracellular to periplasm) | Myo-Inositol [periplasm] -> Myo-Inositol [extracellular space] | several | - | - | -
Inositol transport via diffusion (extracellular to periplasm) | Myo-Inositol [extracellular space] -> Myo-Inositol [periplasm] | several | - | - | -
Inositol transport via diffusion (extracellular to periplasm) | Myo-Inositol [periplasm] -> Myo-Inositol [extracellular space] | several | - | - | -
Inositol transport via diffusion (extracellular to periplasm) | Myo-Inositol [extracellular space] -> Myo-Inositol [periplasm] | several | - | - | -
Inositol transport via diffusion (extracellular to periplasm) | Myo-Inositol [periplasm] -> Myo-Inositol [extracellular space] | several | - | - | -
Isethionate transport via diffusion (extracellular to periplasm) | Isethionic acid [extracellular space] -> Isethionic acid [periplasm] | several | - | - | -
Isethionate transport via diffusion (extracellular to periplasm) | Isethionic acid [periplasm] -> Isethionic acid [extracellular space] | several | - | - | -
Isethionate transport via diffusion (extracellular to periplasm) | Isethionic acid [extracellular space] -> Isethionic acid [periplasm] | several | - | - | -
Isethionate transport via diffusion (extracellular to periplasm) | Isethionic acid [periplasm] -> Isethionic acid [extracellular space] | several | - | - | -
Isethionate transport via diffusion (extracellular to periplasm) | Isethionic acid [extracellular space] -> Isethionic acid [periplasm] | several | - | - | -
Isethionate transport via diffusion (extracellular to periplasm) | Isethionic acid [periplasm] -> Isethionic acid [extracellular space] | several | - | - | -
Isethionate transport via diffusion (extracellular to periplasm) | Isethionic acid [extracellular space] -> Isethionic acid [periplasm] | several | - | - | -
Isethionate transport via diffusion (extracellular to periplasm) | Isethionic acid [periplasm] -> Isethionic acid [extracellular space] | several | - | - | -
Potassium transport via diffusion (extracellular to periplasm) | Potassium [extracellular space] -> Potassium [periplasm] | several | - | - | -
Potassium transport via diffusion (extracellular to periplasm) | Potassium [periplasm] -> Potassium [extracellular space] | several | - | - | -
Potassium transport via diffusion (extracellular to periplasm) | Potassium [extracellular space] -> Potassium [periplasm] | several | - | - | -
Potassium transport via diffusion (extracellular to periplasm) | Potassium [periplasm] -> Potassium [extracellular space] | several | - | - | -
Potassium transport via diffusion (extracellular to periplasm) | Potassium [extracellular space] -> Potassium [periplasm] | several | - | - | -
Potassium transport via diffusion (extracellular to periplasm) | Potassium [periplasm] -> Potassium [extracellular space] | several | - | - | -
Potassium transport via diffusion (extracellular to periplasm) | Potassium [extracellular space] -> Potassium [periplasm] | several | - | - | -
Potassium transport via diffusion (extracellular to periplasm) | Potassium [periplasm] -> Potassium [extracellular space] | several | - | - | -
L-alanyl-D-glutamate transport via diffusion (extracellular to periplasm) | L-alanine-D-glutamate [extracellular space] -> L-alanine-D-glutamate [periplasm] | several | - | - | -
L-alanyl-D-glutamate transport via diffusion (extracellular to periplasm) | L-alanine-D-glutamate [periplasm] -> L-alanine-D-glutamate [extracellular space] | several | - | - | -
L-alanyl-D-glutamate transport via diffusion (extracellular to periplasm) | L-alanine-D-glutamate [extracellular space] -> L-alanine-D-glutamate [periplasm] | several | - | - | -
L-alanyl-D-glutamate transport via diffusion (extracellular to periplasm) | L-alanine-D-glutamate [periplasm] -> L-alanine-D-glutamate [extracellular space] | several | - | - | -
L-alanyl-D-glutamate transport via diffusion (extracellular to periplasm) | L-alanine-D-glutamate [extracellular space] -> L-alanine-D-glutamate [periplasm] | several | - | - | -
L-alanyl-D-glutamate transport via diffusion (extracellular to periplasm) | L-alanine-D-glutamate [periplasm] -> L-alanine-D-glutamate [extracellular space] | several | - | - | -
L-alanyl-D-glutamate transport via diffusion (extracellular to periplasm) | L-alanine-D-glutamate [extracellular space] -> L-alanine-D-glutamate [periplasm] | several | - | - | -
L-alanyl-D-glutamate transport via diffusion (extracellular to periplasm) | L-alanine-D-glutamate [periplasm] -> L-alanine-D-glutamate [extracellular space] | several | - | - | -
L-alanyl-L-glutamate transport via diffusion (extracellular to periplasm) | L-alanine-L-glutamate [extracellular space] -> L-alanine-L-glutamate [periplasm] | several | - | - | -
L-alanyl-L-glutamate transport via diffusion (extracellular to periplasm) | L-alanine-L-glutamate [periplasm] -> L-alanine-L-glutamate [extracellular space] | several | - | - | -
L-alanyl-L-glutamate transport via diffusion (extracellular to periplasm) | L-alanine-L-glutamate [extracellular space] -> L-alanine-L-glutamate [periplasm] | several | - | - | -
L-alanyl-L-glutamate transport via diffusion (extracellular to periplasm) | L-alanine-L-glutamate [periplasm] -> L-alanine-L-glutamate [extracellular space] | several | - | - | -
L-alanyl-L-glutamate transport via diffusion (extracellular to periplasm) | L-alanine-L-glutamate [extracellular space] -> L-alanine-L-glutamate [periplasm] | several | - | - | -
L-alanyl-L-glutamate transport via diffusion (extracellular to periplasm) | L-alanine-L-glutamate [periplasm] -> L-alanine-L-glutamate [extracellular space] | several | - | - | -
L-alanyl-L-glutamate transport via diffusion (extracellular to periplasm) | L-alanine-L-glutamate [extracellular space] -> L-alanine-L-glutamate [periplasm] | several | - | - | -
L-alanyl-L-glutamate transport via diffusion (extracellular to periplasm) | L-alanine-L-glutamate [periplasm] -> L-alanine-L-glutamate [extracellular space] | several | - | - | -
Lactose transport via diffusion (extracellular to periplasm) | Lactose C12H22O11 [extracellular space] -> Lactose C12H22O11 [periplasm] | several | - | - | -
Lactose transport via diffusion (extracellular to periplasm) | Lactose C12H22O11 [periplasm] -> Lactose C12H22O11 [extracellular space] | several | - | - | -
Lactose transport via diffusion (extracellular to periplasm) | Lactose C12H22O11 [extracellular space] -> Lactose C12H22O11 [periplasm] | several | - | - | -
Lactose transport via diffusion (extracellular to periplasm) | Lactose C12H22O11 [periplasm] -> Lactose C12H22O11 [extracellular space] | several | - | - | -
Lactose transport via diffusion (extracellular to periplasm) | Lactose C12H22O11 [extracellular space] -> Lactose C12H22O11 [periplasm] | several | - | - | -
Lactose transport via diffusion (extracellular to periplasm) | Lactose C12H22O11 [periplasm] -> Lactose C12H22O11 [extracellular space] | several | - | - | -
Lactose transport via diffusion (extracellular to periplasm) | Lactose C12H22O11 [extracellular space] -> Lactose C12H22O11 [periplasm] | several | - | - | -
Lactose transport via diffusion (extracellular to periplasm) | Lactose C12H22O11 [periplasm] -> Lactose C12H22O11 [extracellular space] | several | - | - | -
L-leucine transport via diffusion (extracellular to periplasm) | leu-L [extracellular space] -> leu-L [periplasm] | several | - | - | -
L-leucine transport via diffusion (extracellular to periplasm) | leu-L [periplasm] -> leu-L [extracellular space] | several | - | - | -
L-leucine transport via diffusion (extracellular to periplasm) | leu-L [extracellular space] -> leu-L [periplasm] | several | - | - | -
L-leucine transport via diffusion (extracellular to periplasm) | leu-L [periplasm] -> leu-L [extracellular space] | several | - | - | -
L-leucine transport via diffusion (extracellular to periplasm) | leu-L [extracellular space] -> leu-L [periplasm] | several | - | - | -
L-leucine transport via diffusion (extracellular to periplasm) | leu-L [periplasm] -> leu-L [extracellular space] | several | - | - | -
L-leucine transport via diffusion (extracellular to periplasm) | leu-L [extracellular space] -> leu-L [periplasm] | several | - | - | -
L-leucine transport via diffusion (extracellular to periplasm) | leu-L [periplasm] -> leu-L [extracellular space] | several | - | - | -
Lipoate transport via diffusion (extracellular to periplasm) | Lipoate [extracellular space] -> Lipoate [periplasm] | several | - | - | -
Lipoate transport via diffusion (extracellular to periplasm) | Lipoate [periplasm] -> Lipoate [extracellular space] | several | - | - | -
Lipoate transport via diffusion (extracellular to periplasm) | Lipoate [extracellular space] -> Lipoate [periplasm] | several | - | - | -
Lipoate transport via diffusion (extracellular to periplasm) | Lipoate [periplasm] -> Lipoate [extracellular space] | several | - | - | -
Lipoate transport via diffusion (extracellular to periplasm) | Lipoate [extracellular space] -> Lipoate [periplasm] | several | - | - | -
Lipoate transport via diffusion (extracellular to periplasm) | Lipoate [periplasm] -> Lipoate [extracellular space] | several | - | - | -
Lipoate transport via diffusion (extracellular to periplasm) | Lipoate [extracellular space] -> Lipoate [periplasm] | several | - | - | -
Lipoate transport via diffusion (extracellular to periplasm) | Lipoate [periplasm] -> Lipoate [extracellular space] | several | - | - | -
L-lysine transport via diffusion (extracellular to periplasm) | lys-L [extracellular space] -> lys-L [periplasm] | several | - | - | -
L-lysine transport via diffusion (extracellular to periplasm) | lys-L [periplasm] -> lys-L [extracellular space] | several | - | - | -
L-lysine transport via diffusion (extracellular to periplasm) | lys-L [extracellular space] -> lys-L [periplasm] | several | - | - | -
L-lysine transport via diffusion (extracellular to periplasm) | lys-L [periplasm] -> lys-L [extracellular space] | several | - | - | -
L-lysine transport via diffusion (extracellular to periplasm) | lys-L [extracellular space] -> lys-L [periplasm] | several | - | - | -
L-lysine transport via diffusion (extracellular to periplasm) | lys-L [periplasm] -> lys-L [extracellular space] | several | - | - | -
L-lysine transport via diffusion (extracellular to periplasm) | lys-L [extracellular space] -> lys-L [periplasm] | several | - | - | -
L-lysine transport via diffusion (extracellular to periplasm) | lys-L [periplasm] -> lys-L [extracellular space] | several | - | - | -
L-Lyxose transport via diffusion (extracellular to periplasm) | lyx-L [extracellular space] -> lyx-L [periplasm] | several | - | - | -
L-Lyxose transport via diffusion (extracellular to periplasm) | lyx-L [periplasm] -> lyx-L [extracellular space] | several | - | - | -
L-Lyxose transport via diffusion (extracellular to periplasm) | lyx-L [extracellular space] -> lyx-L [periplasm] | several | - | - | -
L-Lyxose transport via diffusion (extracellular to periplasm) | lyx-L [periplasm] -> lyx-L [extracellular space] | several | - | - | -
L-Lyxose transport via diffusion (extracellular to periplasm) | lyx-L [extracellular space] -> lyx-L [periplasm] | several | - | - | -
L-Lyxose transport via diffusion (extracellular to periplasm) | lyx-L [periplasm] -> lyx-L [extracellular space] | several | - | - | -
L-Lyxose transport via diffusion (extracellular to periplasm) | lyx-L [extracellular space] -> lyx-L [periplasm] | several | - | - | -
L-Lyxose transport via diffusion (extracellular to periplasm) | lyx-L [periplasm] -> lyx-L [extracellular space] | several | - | - | -
D-Malate transport via diffusion (extracellular to periplasm) | mal-D [extracellular space] -> mal-D [periplasm] | several | - | - | -
D-Malate transport via diffusion (extracellular to periplasm) | mal-D [periplasm] -> mal-D [extracellular space] | several | - | - | -
D-Malate transport via diffusion (extracellular to periplasm) | mal-D [extracellular space] -> mal-D [periplasm] | several | - | - | -
D-Malate transport via diffusion (extracellular to periplasm) | mal-D [periplasm] -> mal-D [extracellular space] | several | - | - | -
D-Malate transport via diffusion (extracellular to periplasm) | mal-D [extracellular space] -> mal-D [periplasm] | several | - | - | -
D-Malate transport via diffusion (extracellular to periplasm) | mal-D [periplasm] -> mal-D [extracellular space] | several | - | - | -
D-Malate transport via diffusion (extracellular to periplasm) | mal-D [extracellular space] -> mal-D [periplasm] | several | - | - | -
D-Malate transport via diffusion (extracellular to periplasm) | mal-D [periplasm] -> mal-D [extracellular space] | several | - | - | -
Malate transport via diffusion (extracellular to periplasm) | mal-L [extracellular space] -> mal-L [periplasm] | several | - | - | -
Malate transport via diffusion (extracellular to periplasm) | mal-L [periplasm] -> mal-L [extracellular space] | several | - | - | -
Malate transport via diffusion (extracellular to periplasm) | mal-L [extracellular space] -> mal-L [periplasm] | several | - | - | -
Malate transport via diffusion (extracellular to periplasm) | mal-L [periplasm] -> mal-L [extracellular space] | several | - | - | -
Malate transport via diffusion (extracellular to periplasm) | mal-L [extracellular space] -> mal-L [periplasm] | several | - | - | -
Malate transport via diffusion (extracellular to periplasm) | mal-L [periplasm] -> mal-L [extracellular space] | several | - | - | -
Malate transport via diffusion (extracellular to periplasm) | mal-L [extracellular space] -> mal-L [periplasm] | several | - | - | -
Malate transport via diffusion (extracellular to periplasm) | mal-L [periplasm] -> mal-L [extracellular space] | several | - | - | -
Mannose 6-phosphate transport via diffusion (extracellular to periplasm) | D-Mannose 6-phosphate [extracellular space] -> D-Mannose 6-phosphate [periplasm] | several | - | - | -
Mannose 6-phosphate transport via diffusion (extracellular to periplasm) | D-Mannose 6-phosphate [periplasm] -> D-Mannose 6-phosphate [extracellular space] | several | - | - | -
Mannose 6-phosphate transport via diffusion (extracellular to periplasm) | D-Mannose 6-phosphate [extracellular space] -> D-Mannose 6-phosphate [periplasm] | several | - | - | -
Mannose 6-phosphate transport via diffusion (extracellular to periplasm) | D-Mannose 6-phosphate [periplasm] -> D-Mannose 6-phosphate [extracellular space] | several | - | - | -
Mannose 6-phosphate transport via diffusion (extracellular to periplasm) | D-Mannose 6-phosphate [extracellular space] -> D-Mannose 6-phosphate [periplasm] | several | - | - | -
Mannose 6-phosphate transport via diffusion (extracellular to periplasm) | D-Mannose 6-phosphate [periplasm] -> D-Mannose 6-phosphate [extracellular space] | several | - | - | -
Mannose 6-phosphate transport via diffusion (extracellular to periplasm) | D-Mannose 6-phosphate [extracellular space] -> D-Mannose 6-phosphate [periplasm] | several | - | - | -
Mannose 6-phosphate transport via diffusion (extracellular to periplasm) | D-Mannose 6-phosphate [periplasm] -> D-Mannose 6-phosphate [extracellular space] | several | - | - | -
2-O-alpha-mannosyl-D-glycerate transport via diffusion (extracellular to periplasm) | 2(alpha-D-Mannosyl)-D-glycerate [extracellular space] -> 2(alpha-D-Mannosyl)-D-glycerate [periplasm] | several | - | - | -
2-O-alpha-mannosyl-D-glycerate transport via diffusion (extracellular to periplasm) | 2(alpha-D-Mannosyl)-D-glycerate [periplasm] -> 2(alpha-D-Mannosyl)-D-glycerate [extracellular space] | several | - | - | -
2-O-alpha-mannosyl-D-glycerate transport via diffusion (extracellular to periplasm) | 2(alpha-D-Mannosyl)-D-glycerate [extracellular space] -> 2(alpha-D-Mannosyl)-D-glycerate [periplasm] | several | - | - | -
2-O-alpha-mannosyl-D-glycerate transport via diffusion (extracellular to periplasm) | 2(alpha-D-Mannosyl)-D-glycerate [periplasm] -> 2(alpha-D-Mannosyl)-D-glycerate [extracellular space] | several | - | - | -
2-O-alpha-mannosyl-D-glycerate transport via diffusion (extracellular to periplasm) | 2(alpha-D-Mannosyl)-D-glycerate [extracellular space] -> 2(alpha-D-Mannosyl)-D-glycerate [periplasm] | several | - | - | -
2-O-alpha-mannosyl-D-glycerate transport via diffusion (extracellular to periplasm) | 2(alpha-D-Mannosyl)-D-glycerate [periplasm] -> 2(alpha-D-Mannosyl)-D-glycerate [extracellular space] | several | - | - | -
2-O-alpha-mannosyl-D-glycerate transport via diffusion (extracellular to periplasm) | 2(alpha-D-Mannosyl)-D-glycerate [extracellular space] -> 2(alpha-D-Mannosyl)-D-glycerate [periplasm] | several | - | - | -

Subsystem: Transport, Outer Membrane Porin